Transport, periplasmatic in Escherichia coli 95 0941 (part 6 of 6)
Subsystem of AGORA2 Escherichia coli 95 0941, a genome-scale metabolic model of Escherichia coli 95 0941, version 2.01. It holds 1157 reactions.

975. beta-glucuronidase reaction product export SCH 57871, periplasmatic (SCH_57871tepp)
   SCH 57871 [cytosol] => SCH 57871 [periplasm]

976. SCH 57871 diffusion extracellular to periplasm (SCH_57871tex)
   SCH 57871 [extracellular space] <=> SCH 57871 [periplasm]

977. selenite diffusion extracellular to periplasm (SELNItex)
   selenite [extracellular space] <=> selenite [periplasm]

978. selenate diffusion extracellular to periplasm (SELtex)
   selenate [extracellular space] <=> selenate [periplasm]

979. D-serine diffusion extracellular to periplasm (SER_Dtex)
   D-serine [extracellular space] <=> D-serine [periplasm]

980. d_Serine transport via proton symport, periplasmatic (DSERt2rpp)
   H+ [periplasm] + D-serine [periplasm] <=> H+ [cytosol] + D-serine [cytosol]

981. L-serine diffusion extracellular to periplasm (SER_Ltex)
   L-serine [extracellular space] <=> L-serine [periplasm]

982. Major Facilitator (Mfs) Tcdb:2.A.18.8.1, periplasmatic (r2471pp)
   H+ [periplasm] + L-serine [periplasm] => H+ [cytosol] + L-serine [cytosol]

983. Major Facilitator (Mfs) Tcdb:2.A.1.44.1, periplasmatic (r2526pp)
   L-serine [periplasm] <=> L-serine [cytosol]

984. Nw 1689 Acyl Glucuronide diffusion extracellular to periplasm (SFND_1689_GLCtex)
   Nw 1689 Acyl Glucuronide [extracellular space] <=> Nw 1689 Acyl Glucuronide [periplasm]

985. Glucuronate transport in via proton symport Nw 1689 Acyl Glucuronide, periplasmatic (SFND_1689_GLCt2pp)
   H+ [periplasm] + Nw 1689 Acyl Glucuronide [periplasm] => H+ [cytosol] + Nw 1689 Acyl Glucuronide [cytosol]

986. beta-glucuronidase reaction product export Nw 1689 (N-Dealkylated Safinamide), periplasmatic (SFND_1689tepp)
   Nw 1689 (N-Dealkylated Safinamide) [cytosol] => Nw 1689 (N-Dealkylated Safinamide) [periplasm]

987. Nw 1689 (N-Dealkylated Safinamide) diffusion extracellular to periplasm (SFND_1689tex)
   Nw 1689 (N-Dealkylated Safinamide) [extracellular space] <=> Nw 1689 (N-Dealkylated Safinamide) [periplasm]

988. Sulfathiazole Glucuronide diffusion extracellular to periplasm (SFTZ_GLCtex)
   Sulfathiazole Glucuronide [extracellular space] <=> Sulfathiazole Glucuronide [periplasm]

989. Glucuronate transport in via proton symport Sulfathiazole Glucuronide, periplasmatic (SFTZ_GLCt2pp)
   H+ [periplasm] + Sulfathiazole Glucuronide [periplasm] => H+ [cytosol] + Sulfathiazole Glucuronide [cytosol]

990. beta-glucuronidase reaction product export Sulfathiazole, periplasmatic (SFTZtepp)
   Sulfathiazole [cytosol] => Sulfathiazole [periplasm]

991. Sulfathiazole diffusion extracellular to periplasm (SFTZtex)
   Sulfathiazole [extracellular space] <=> Sulfathiazole [periplasm]

992. Siroheme diffusion extracellular to periplasm (SHEMEtex)
   Siroheme [extracellular space] <=> Siroheme [periplasm]

993. Siroheme transport via ABC system, periplasmatic (SHEMEabcpp)
   ATP [cytosol] + H2O [cytosol] + Siroheme [periplasm] => ADP [cytosol] + H+ [cytosol] + phosphate [cytosol] + Siroheme [cytosol]

994. simvastatin-acyl-glucuronide diffusion extracellular to periplasm (SIMVGLUCtex)
   simvastatin-acyl-glucuronide [extracellular space] <=> simvastatin-acyl-glucuronide [periplasm]

995. Glucuronate transport in via proton symport simvastatin-acyl-glucuronide, periplasmatic (SIMVGLUCt2pp)
   H+ [periplasm] + simvastatin-acyl-glucuronide [periplasm] => H+ [cytosol] + simvastatin-acyl-glucuronide [cytosol]

996. 2-Sulfamoylacetylphenol Glucuronide diffusion extracellular to periplasm (SMAP_GLCtex)
   2-Sulfamoylacetylphenol Glucuronide [extracellular space] <=> 2-Sulfamoylacetylphenol Glucuronide [periplasm]

997. Glucuronate transport in via proton symport 2-Sulfamoylacetylphenol Glucuronide, periplasmatic (SMAP_GLCt2pp)
   H+ [periplasm] + 2-Sulfamoylacetylphenol Glucuronide [periplasm] => H+ [cytosol] + 2-Sulfamoylacetylphenol Glucuronide [cytosol]

998. beta-glucuronidase reaction product export 2-Sulfamoylacetylphenol, periplasmatic (SMAPtepp)
   2-Sulfamoylacetylphenol [cytosol] => 2-Sulfamoylacetylphenol [periplasm]

999. 2-Sulfamoylacetylphenol diffusion extracellular to periplasm (SMAPtex)
   2-Sulfamoylacetylphenol [extracellular space] <=> 2-Sulfamoylacetylphenol [periplasm]

1000. beta-glucuronidase reaction product export simvastatin dihydroxy acid form, periplasmatic (SMVACIDtepp)
   simvastatin dihydroxy acid form [cytosol] => simvastatin dihydroxy acid form [periplasm]

1001. simvastatin dihydroxy acid form diffusion extracellular to periplasm (SMVACIDtex)
   simvastatin dihydroxy acid form [extracellular space] <=> simvastatin dihydroxy acid form [periplasm]

1002. SN38 glucuronide diffusion extracellular to periplasm (SN38Gtex)
   SN38 glucuronide [extracellular space] <=> SN38 glucuronide [periplasm]

1003. Glucuronate transport in via proton symport SN38 glucuronide, periplasmatic (SN38Gt2pp)
   H+ [periplasm] + SN38 glucuronide [periplasm] => H+ [cytosol] + SN38 glucuronide [cytosol]

1004. beta-glucuronidase reaction product export SN-38 (active metabolite of irinotecan), periplasmatic (SN38tepp)
   SN-38 [cytosol] => SN-38 [periplasm]

1005. SN-38 diffusion extracellular to periplasm (SN38tex)
   SN-38 [extracellular space] <=> SN-38 [periplasm]

1006. sulfate diffusion extracellular to periplasm (SO4tex)
   sulfate [extracellular space] <=> sulfate [periplasm]

1007. sulfate transport in via proton symport, periplasmatic (SO4t2pp)
   H+ [periplasm] + sulfate [periplasm] <=> H+ [cytosol] + sulfate [cytosol]

1008. sulfate transport via ABC system, periplasmatic (SULabcpp), EC 3.6.3.25
   ATP [cytosol] + H2O [cytosol] + sulfate [periplasm] => ADP [cytosol] + H+ [cytosol] + phosphate [cytosol] + sulfate [cytosol]

1009. Spermidine diffusion extracellular to periplasm (SPMDtex)
   Spermidine [extracellular space] <=> Spermidine [periplasm]

1010. spermidine transport via ABC system, periplasmatic (SPMDabcpp), EC 3.6.3.31
   ATP [cytosol] + H2O [cytosol] + Spermidine [periplasm] => ADP [cytosol] + H+ [cytosol] + phosphate [cytosol] + Spermidine [cytosol]

1011. Sulfinpyrazone Glucuronide diffusion extracellular to periplasm (SPZ_GLCtex)
   Sulfinpyrazone Glucuronide [extracellular space] <=> Sulfinpyrazone Glucuronide [periplasm]

1012. Glucuronate transport in via proton symport Sulfinpyrazone Glucuronide, periplasmatic (SPZ_GLCt2pp)
   H+ [periplasm] + Sulfinpyrazone Glucuronide [periplasm] => H+ [cytosol] + Sulfinpyrazone Glucuronide [cytosol]

1013. Sulfinpyrazone Sulfone Glucuronide diffusion extracellular to periplasm (SPZ_SFN_GLCtex)
   Sulfinpyrazone Sulfone Glucuronide [extracellular space] <=> Sulfinpyrazone Sulfone Glucuronide [periplasm]

1014. Glucuronate transport in via proton symport Sulfinpyrazone Sulfone Glucuronide, periplasmatic (SPZ_SFN_GLCt2pp)
   H+ [periplasm] + Sulfinpyrazone Sulfone Glucuronide [periplasm] => H+ [cytosol] + Sulfinpyrazone Sulfone Glucuronide [cytosol]

1015. beta-glucuronidase reaction product export Sulfinpyrazone Sulfone, periplasmatic (SPZ_SFNtepp)
   Sulfinpyrazone Sulfone [cytosol] => Sulfinpyrazone Sulfone [periplasm]

1016. Sulfinpyrazone Sulfone diffusion extracellular to periplasm (SPZ_SFNtex)
   Sulfinpyrazone Sulfone [extracellular space] <=> Sulfinpyrazone Sulfone [periplasm]

1017. beta-glucuronidase reaction product export Sulfinpyrazone, periplasmatic (SPZtepp)
   Sulfinpyrazone [cytosol] => Sulfinpyrazone [periplasm]

1018. Sulfinpyrazone diffusion extracellular to periplasm (SPZtex)
   Sulfinpyrazone [extracellular space] <=> Sulfinpyrazone [periplasm]

1019. Sitagliptin M3 (Ether Glucuronide Conjugate Of A Hydroxylated Derivative) diffusion extracellular to periplasm (STG_M3tex)
   Sitagliptin M3 (Ether Glucuronide Conjugate Of A Hydroxylated Derivative) [extracellular space] <=> Sitagliptin M3 (Ether Glucuronide Conjugate Of A Hydroxylated Derivative) [periplasm]

1020. Glucuronate transport in via proton symport Sitagliptin M3 (Ether Glucuronide Conjugate Of A Hydroxylated Derivative), periplasm... <Preview truncated at 128 characters> (STG_M3t2pp)
   H+ [periplasm] + Sitagliptin M3 (Ether Glucuronide Conjugate Of A Hydroxylated Derivative) [periplasm] => H+ [cytosol] + Sitagliptin M3 (Ether Glucuronide Conjugate Of A Hydroxylated Derivative) [cytosol]

1021. Sitagliptin M4 (N-Carbomyl Glucuronide Conjugate) diffusion extracellular to periplasm (STG_M4tex)
   Sitagliptin M4 (N-Carbomyl Glucuronide Conjugate) [extracellular space] <=> Sitagliptin M4 (N-Carbomyl Glucuronide Conjugate) [periplasm]

1022. Glucuronate transport in via proton symport Sitagliptin M4 (N-Carbomyl Glucuronide Conjugate), periplasmatic (STG_M4t2pp)
   H+ [periplasm] + Sitagliptin M4 (N-Carbomyl Glucuronide Conjugate) [periplasm] => H+ [cytosol] + Sitagliptin M4 (N-Carbomyl Glucuronide Conjugate) [cytosol]

1023. beta-glucuronidase reaction product export Sitagliptin, periplasmatic (STGtepp)
   Sitagliptin [cytosol] => Sitagliptin [periplasm]

1024. Sitagliptin diffusion extracellular to periplasm (STGtex)
   Sitagliptin [extracellular space] <=> Sitagliptin [periplasm]

1025. Stachyose diffusion extracellular to periplasm (STYStex)
   Stachyose [extracellular space] <=> Stachyose [periplasm]

1026. stachyose transport via ABC system (import), periplasmatic (STYSabcpp)
   ATP [cytosol] + H2O [cytosol] + Stachyose [periplasm] => ADP [cytosol] + H+ [cytosol] + phosphate [cytosol] + Stachyose [cytosol]

1027. Sucrose diffusion extracellular to periplasm (SUCRtex)
   Sucrose [extracellular space] <=> Sucrose [periplasm]

1028. sucrose transport via PEP:Pyr PTS, periplasmatic (SUCptspp)
   Phosphoenolpyruvate [cytosol] + Sucrose [periplasm] => Pyruvate [cytosol] + Sucrose 6-phosphate [cytosol]

1029. sulfoacetate diffusion extracellular to periplasm (SULFACtex)
   sulfoacetate [extracellular space] <=> sulfoacetate [periplasm]

1030. sulfoacetate transport via ABC system, periplasmatic (SULFACabcpp)
   ATP [cytosol] + H2O [cytosol] + sulfoacetate [periplasm] => ADP [cytosol] + H+ [cytosol] + phosphate [cytosol] + sulfoacetate [cytosol]

1031. S-4-Hydroxywarfarin Glucuronate diffusion extracellular to periplasm (S_4OH_WARF_GLCtex)
   S-4-Hydroxywarfarin Glucuronate [extracellular space] <=> S-4-Hydroxywarfarin Glucuronate [periplasm]

1032. Glucuronate transport in via proton symport S-4-Hydroxywarfarin Glucuronate, periplasmatic (S_4OH_WARF_GLCt2pp)
   S-4-Hydroxywarfarin Glucuronate [periplasm] + H+ [periplasm] => S-4-Hydroxywarfarin Glucuronate [cytosol] + H+ [cytosol]

1033. beta-glucuronidase reaction product export S-4-Hydroxywarfarin, periplasmatic (S_4OH_WARFtepp)
   S-4-Hydroxywarfarin [cytosol] => S-4-Hydroxywarfarin [periplasm]

1034. S-4-Hydroxywarfarin diffusion extracellular to periplasm (S_4OH_WARFtex)
   S-4-Hydroxywarfarin [extracellular space] <=> S-4-Hydroxywarfarin [periplasm]

1035. S-6-Hydroxywarfarin Glucuronate diffusion extracellular to periplasm (S_6OH_WARF_GLCtex)
   S-6-Hydroxywarfarin Glucuronate [extracellular space] <=> S-6-Hydroxywarfarin Glucuronate [periplasm]

1036. Glucuronate transport in via proton symport S-6-Hydroxywarfarin Glucuronate, periplasmatic (S_6OH_WARF_GLCt2pp)
   S-6-Hydroxywarfarin Glucuronate [periplasm] + H+ [periplasm] => S-6-Hydroxywarfarin Glucuronate [cytosol] + H+ [cytosol]

1037. beta-glucuronidase reaction product export S-6-Hydroxywarfarin, periplasmatic (S_6OH_WARFtepp)
   S-6-Hydroxywarfarin [cytosol] => S-6-Hydroxywarfarin [periplasm]

1038. S-6-Hydroxywarfarin diffusion extracellular to periplasm (S_6OH_WARFtex)
   S-6-Hydroxywarfarin [extracellular space] <=> S-6-Hydroxywarfarin [periplasm]

1039. D-Tagaturonate diffusion extracellular to periplasm (TAGURtex)
   D-Tagaturonate [extracellular space] <=> D-Tagaturonate [periplasm]

1040. D-Tagaturonate transport via ABC system, periplasmatic (TAGURabcpp)
   ATP [cytosol] + H2O [cytosol] + D-Tagaturonate [periplasm] => ADP [cytosol] + H+ [cytosol] + phosphate [cytosol] + D-Tagaturonate [cytosol]

1041. N-(2-Methyl-3-Chlorophenyl)-Anthranilic Acid diffusion extracellular to periplasm (TATtex)
   N-(2-Methyl-3-Chlorophenyl)-Anthranilic Acid [extracellular space] <=> N-(2-Methyl-3-Chlorophenyl)-Anthranilic Acid [periplasm]

1042. Glucuronate transport in via proton symport N-(2-Methyl-3-Chlorophenyl)-Anthranilic Acid, periplasmatic (TATt2pp)
   H+ [periplasm] + N-(2-Methyl-3-Chlorophenyl)-Anthranilic Acid [periplasm] => H+ [cytosol] + N-(2-Methyl-3-Chlorophenyl)-Anthranilic Acid [cytosol]

1043. Taurine diffusion extracellular to periplasm (TAURtex)
   Taurine [extracellular space] <=> Taurine [periplasm]

1044. taurine transport via ABC system, periplasmatic (TAURabcpp), EC 3.6.3.36
   ATP [cytosol] + H2O [cytosol] + Taurine [periplasm] => ADP [cytosol] + H+ [cytosol] + phosphate [cytosol] + Taurine [cytosol]

1045. Taurocholate diffusion extracellular to periplasm (TCHOLAtex)
   taurocholate [extracellular space] <=> taurocholate [periplasm]

1046. taurochenodeoxycholate diffusion extracellular to periplasm (TDCHOLAtex)
   taurochenodeoxycholate [extracellular space] <=> taurochenodeoxycholate [periplasm]

1047. Taurodeoxycholic acid diffusion extracellular to periplasm (TDECHOLAtex)
   Taurodeoxycholic acid [extracellular space] <=> Taurodeoxycholic acid [periplasm]

1048. Troglitazone Glucuronide diffusion extracellular to periplasm (TGZ_GLCtex)
   Troglitazone Glucuronide [extracellular space] <=> Troglitazone Glucuronide [periplasm]

1049. Glucuronate transport in via proton symport Troglitazone Glucuronide, periplasmatic (TGZ_GLCt2pp)
   H+ [periplasm] + Troglitazone Glucuronide [periplasm] => H+ [cytosol] + Troglitazone Glucuronide [cytosol]

1050. beta-glucuronidase reaction product export Troglitazone, periplasmatic (TGZtepp)
   Troglitazone [cytosol] => Troglitazone [periplasm]

1051. Troglitazone diffusion extracellular to periplasm (TGZtex)
   Troglitazone [extracellular space] <=> Troglitazone [periplasm]

1052. Tetrahydrofolate secretion, periplasmatic (THFtepp)
   5,6,7,8-Tetrahydrofolate [cytosol] => 5,6,7,8-Tetrahydrofolate [periplasm]

1053. 5,6,7,8-Tetrahydrofolate diffusion extracellular to periplasm (THFtex)
   5,6,7,8-Tetrahydrofolate [extracellular space] <=> 5,6,7,8-Tetrahydrofolate [periplasm]

1054. Thiamin diffusion extracellular to periplasm (THMtex)
   Thiamin [extracellular space] <=> Thiamin [periplasm]

1055. thiamine transport via ABC system, periplasmatic (THMabcpp)
   ATP [cytosol] + H2O [cytosol] + Thiamin [periplasm] => ADP [cytosol] + H+ [cytosol] + phosphate [cytosol] + Thiamin [cytosol]

1056. Thiamine export via diffusion, periplasmatic (THMtepp)
   Thiamin [cytosol] => Thiamin [periplasm]

1057. L-threonine diffusion extracellular to periplasm (THR_Ltex)
   L-threonine [extracellular space] <=> L-threonine [periplasm]

1058. L-threonine reversible transport via proton symport, periplasmatic (THRt2rpp)
   H+ [periplasm] + L-threonine [periplasm] <=> H+ [cytosol] + L-threonine [cytosol]

1059. beta-glucuronidase reaction product export thiomethyl-sulphoxide-conjugate-acetaminophen, periplasmatic (THSACMPtepp)
   thiomethyl-sulphoxide-conjugate-acetaminophen [cytosol] => thiomethyl-sulphoxide-conjugate-acetaminophen [periplasm]

1060. thiomethyl-sulphoxide-conjugate-acetaminophen diffusion extracellular to periplasm (THSACMPtex)
   thiomethyl-sulphoxide-conjugate-acetaminophen [extracellular space] <=> thiomethyl-sulphoxide-conjugate-acetaminophen [periplasm]

1061. Thymidine diffusion extracellular to periplasm (THYMDtex)
   Thymidine [extracellular space] <=> Thymidine [periplasm]

1062. Thymidine Transport in via Proton Symport Reversible, periplasmatic (THMDt2rpp)
   H+ [periplasm] + Thymidine [periplasm] <=> H+ [cytosol] + Thymidine [cytosol]

1063. Thymidine Transport in via Sodium Symport, periplasmatic (THMDt4pp)
   Sodium [periplasm] + Thymidine [periplasm] => Sodium [cytosol] + Thymidine [cytosol]

1064. beta-glucuronidase reaction product export Tolfenamic Acid 1A, periplasmatic (TLF_A_1Atepp)
   Tolfenamic Acid 1A [cytosol] => Tolfenamic Acid 1A [periplasm]

1065. Tolfenamic Acid 1A diffusion extracellular to periplasm (TLF_A_1Atex)
   Tolfenamic Acid 1A [extracellular space] <=> Tolfenamic Acid 1A [periplasm]

1066. beta-glucuronidase reaction product export Tolfenamic Acid 1B, periplasmatic (TLF_A_1Btepp)
   Tolfenamic Acid 1B [cytosol] => Tolfenamic Acid 1B [periplasm]

1067. Tolfenamic Acid 1B diffusion extracellular to periplasm (TLF_A_1Btex)
   Tolfenamic Acid 1B [extracellular space] <=> Tolfenamic Acid 1B [periplasm]

1068. beta-glucuronidase reaction product export Tolfenamic Acid 1X, periplasmatic (TLF_A_1Xtepp)
   Tolfenamic Acid 1X [cytosol] => Tolfenamic Acid 1X [periplasm]

1069. Tolfenamic Acid 1X diffusion extracellular to periplasm (TLF_A_1Xtex)
   Tolfenamic Acid 1X [extracellular space] <=> Tolfenamic Acid 1X [periplasm]

1070. beta-glucuronidase reaction product export Tolfenamic Acid 2A, periplasmatic (TLF_A_2Atepp)
   Tolfenamic Acid 2A [cytosol] => Tolfenamic Acid 2A [periplasm]

1071. Tolfenamic Acid 2A diffusion extracellular to periplasm (TLF_A_2Atex)
   Tolfenamic Acid 2A [extracellular space] <=> Tolfenamic Acid 2A [periplasm]

1072. beta-glucuronidase reaction product export Tolfenamic Acid 2, periplasmatic (TLF_A_2tepp)
   Tolfenamic Acid 2 [cytosol] => Tolfenamic Acid 2 [periplasm]

1073. Tolfenamic Acid 2 diffusion extracellular to periplasm (TLF_A_2tex)
   Tolfenamic Acid 2 [extracellular space] <=> Tolfenamic Acid 2 [periplasm]

1074. beta-glucuronidase reaction product export Tolfenamic Acid 3, periplasmatic (TLF_A_3tepp)
   Tolfenamic Acid 3 [cytosol] => Tolfenamic Acid 3 [periplasm]

1075. Tolfenamic Acid 3 diffusion extracellular to periplasm (TLF_A_3tex)
   Tolfenamic Acid 3 [extracellular space] <=> Tolfenamic Acid 3 [periplasm]

1076. beta-glucuronidase reaction product export Tolfenamic Acid 4, periplasmatic (TLF_A_4tepp)
   Tolfenamic Acid 4 [cytosol] => Tolfenamic Acid 4 [periplasm]

1077. Tolfenamic Acid 4 diffusion extracellular to periplasm (TLF_A_4tex)
   Tolfenamic Acid 4 [extracellular space] <=> Tolfenamic Acid 4 [periplasm]

1078. N-(2-Hydroxymethyl-3-Chlorophenyl)-Anthranilic Acid  diffusion extracellular to periplasm (TLF_A_M1tex)
   N-(2-Hydroxymethyl-3-Chlorophenyl)-Anthranilic Acid [extracellular space] <=> N-(2-Hydroxymethyl-3-Chlorophenyl)-Anthranilic Acid [periplasm]

1079. Glucuronate transport in via proton symport N-(2-Hydroxymethyl-3-Chlorophenyl)-Anthranilic Acid, periplasmatic (TLF_A_M1t2pp)
   H+ [periplasm] + N-(2-Hydroxymethyl-3-Chlorophenyl)-Anthranilic Acid [periplasm] => H+ [cytosol] + N-(2-Hydroxymethyl-3-Chlorophenyl)-Anthranilic Acid [cytosol]

1080. N-(2-Hydroxymethyl-3-Chloro-4-Hydroxyphenyl)-Anthranilic Acid  diffusion extracellular to periplasm (TLF_A_M2tex)
   N-(2-Hydroxymethyl-3-Chloro-4-Hydroxyphenyl)-Anthranilic Acid [extracellular space] <=> N-(2-Hydroxymethyl-3-Chloro-4-Hydroxyphenyl)-Anthranilic Acid [periplasm]

1081. Glucuronate transport in via proton symport N-(2-Hydroxymethyl-3-Chloro-4-Hydroxyphenyl)-Anthranilic Acid, periplasmatic (TLF_A_M2t2pp)
   H+ [periplasm] + N-(2-Hydroxymethyl-3-Chloro-4-Hydroxyphenyl)-Anthranilic Acid [periplasm] => H+ [cytosol] + N-(2-Hydroxymethyl-3-Chloro-4-Hydroxyphenyl)-Anthranilic Acid [cytosol]

1082. N-(2-Formyl-3-Chlorophenyl) Anthranilic Acid  diffusion extracellular to periplasm (TLF_A_M3tex)
   N-(2-Formyl-3-Chlorophenyl) Anthranilic Acid [extracellular space] <=> N-(2-Formyl-3-Chlorophenyl) Anthranilic Acid [periplasm]

1083. Glucuronate transport in via proton symport N-(2-Formyl-3-Chlorophenyl) Anthranilic Acid, periplasmatic (TLF_A_M3t2pp)
   H+ [periplasm] + N-(2-Formyl-3-Chlorophenyl) Anthranilic Acid [periplasm] => H+ [cytosol] + N-(2-Formyl-3-Chlorophenyl) Anthranilic Acid [cytosol]

1084. Tolfenamic Acid M4A diffusion extracellular to periplasm (TLF_A_M4Atex)
   Tolfenamic Acid M4A [extracellular space] <=> Tolfenamic Acid M4A [periplasm]

1085. Glucuronate transport in via proton symport Tolfenamic Acid M4A, periplasmatic (TLF_A_M4At2pp)
   H+ [periplasm] + Tolfenamic Acid M4A [periplasm] => H+ [cytosol] + Tolfenamic Acid M4A [cytosol]

1086. N-(2-Methyl-3- Chloro-4-Hydroxyphenyl)-Anthranilic Acid  diffusion extracellular to periplasm (TLF_A_M4tex)
   N-(2-Methyl-3- Chloro-4-Hydroxyphenyl)-Anthranilic Acid [extracellular space] <=> N-(2-Methyl-3- Chloro-4-Hydroxyphenyl)-Anthranilic Acid [periplasm]

1087. Glucuronate transport in via proton symport N-(2-Methyl-3- Chloro-4-Hydroxyphenyl)-Anthranilic Acid, periplasmatic (TLF_A_M4t2pp)
   H+ [periplasm] + N-(2-Methyl-3- Chloro-4-Hydroxyphenyl)-Anthranilic Acid [periplasm] => H+ [cytosol] + N-(2-Methyl-3- Chloro-4-Hydroxyphenyl)-Anthranilic Acid [cytosol]

1088. Tolfenamic Acid M5A diffusion extracellular to periplasm (TLF_A_M5Atex)
   Tolfenamic Acid M5A [extracellular space] <=> Tolfenamic Acid M5A [periplasm]

1089. Glucuronate transport in via proton symport Tolfenamic Acid M5A, periplasmatic (TLF_A_M5At2pp)
   H+ [periplasm] + Tolfenamic Acid M5A [periplasm] => H+ [cytosol] + Tolfenamic Acid M5A [cytosol]

1090. Tolfenamic Acid M5B diffusion extracellular to periplasm (TLF_A_M5Btex)
   Tolfenamic Acid M5B [extracellular space] <=> Tolfenamic Acid M5B [periplasm]

1091. Glucuronate transport in via proton symport Tolfenamic Acid M5B, periplasmatic (TLF_A_M5Bt2pp)
   H+ [periplasm] + Tolfenamic Acid M5B [periplasm] => H+ [cytosol] + Tolfenamic Acid M5B [cytosol]

1092. N-(2-Methyl-3-Chloro-5-Hydroxyphenyl)-Anthranilic Acid  diffusion extracellular to periplasm (TLF_A_M5tex)
   N-(2-Methyl-3-Chloro-5-Hydroxyphenyl)-Anthranilic Acid [extracellular space] <=> N-(2-Methyl-3-Chloro-5-Hydroxyphenyl)-Anthranilic Acid [periplasm]

1093. Glucuronate transport in via proton symport N-(2-Methyl-3-Chloro-5-Hydroxyphenyl)-Anthranilic Acid, periplasmatic (TLF_A_M5t2pp)
   H+ [periplasm] + N-(2-Methyl-3-Chloro-5-Hydroxyphenyl)-Anthranilic Acid [periplasm] => H+ [cytosol] + N-(2-Methyl-3-Chloro-5-Hydroxyphenyl)-Anthranilic Acid [cytosol]

1094. beta-glucuronidase reaction product export N-(2-Methyl-3-Chloro-5-Hydroxyphenyl)-Anthranilic Acid, periplasmatic (TLF_A_M5tepp)
   N-(2-Methyl-3-Chloro-5-Hydroxyphenyl)-Anthranilic Acid [cytosol] => N-(2-Methyl-3-Chloro-5-Hydroxyphenyl)-Anthranilic Acid [periplasm]

1095. N-(2-Carboxy-3-Chlorophenyl)-Anthranilic Acid  diffusion extracellular to periplasm (TLF_A_M6tex)
   N-(2-Carboxy-3-Chlorophenyl)-Anthranilic Acid [extracellular space] <=> N-(2-Carboxy-3-Chlorophenyl)-Anthranilic Acid [periplasm]

1096. Glucuronate transport in via proton symport N-(2-Carboxy-3-Chlorophenyl)-Anthranilic Acid, periplasmatic (TLF_A_M6t2pp)
   H+ [periplasm] + N-(2-Carboxy-3-Chlorophenyl)-Anthranilic Acid [periplasm] => H+ [cytosol] + N-(2-Carboxy-3-Chlorophenyl)-Anthranilic Acid [cytosol]

1097. N-(2-Methyl-3-Chloro-4-Metoxyphenyl)-Anthranilic Acid  diffusion extracellular to periplasm (TLF_A_M9tex)
   N-(2-Methyl-3-Chloro-4-Metoxyphenyl)-Anthranilic Acid [extracellular space] <=> N-(2-Methyl-3-Chloro-4-Metoxyphenyl)-Anthranilic Acid [periplasm]

1098. Glucuronate transport in via proton symport N-(2-Methyl-3-Chloro-4-Metoxyphenyl)-Anthranilic Acid, periplasmatic (TLF_A_M9t2pp)
   H+ [periplasm] + N-(2-Methyl-3-Chloro-4-Metoxyphenyl)-Anthranilic Acid [periplasm] => H+ [cytosol] + N-(2-Methyl-3-Chloro-4-Metoxyphenyl)-Anthranilic Acid [cytosol]

1099. beta-glucuronidase reaction product export Tolfenamic Acid, periplasmatic (TLF_Atepp)
   Tolfenamic Acid [cytosol] => Tolfenamic Acid [periplasm]

1100. Tolfenamic Acid diffusion extracellular to periplasm (TLF_Atex)
   Tolfenamic Acid [extracellular space] <=> Tolfenamic Acid [periplasm]

1101. Telmisartan Glucuronide diffusion extracellular to periplasm (TLMS_GLCtex)
   Telmisartan Glucuronide [extracellular space] <=> Telmisartan Glucuronide [periplasm]

1102. Glucuronate transport in via proton symport Telmisartan Glucuronide, periplasmatic (TLMS_GLCt2pp)
   H+ [periplasm] + Telmisartan Glucuronide [periplasm] => H+ [cytosol] + Telmisartan Glucuronide [cytosol]

1103. beta-glucuronidase reaction product export Telmisartan, periplasmatic (TLMStepp)
   Telmisartan [cytosol] => Telmisartan [periplasm]

1104. Telmisartan diffusion extracellular to periplasm (TLMStex)
   Telmisartan [extracellular space] <=> Telmisartan [periplasm]

1105. beta-glucuronidase reaction product export thiomethyl-conjugate-acetaminophen, periplasmatic (TMACMPtepp)
   thiomethyl-conjugate-acetaminophen [cytosol] => thiomethyl-conjugate-acetaminophen [periplasm]

1106. thiomethyl-conjugate-acetaminophen diffusion extracellular to periplasm (TMACMPtex)
   thiomethyl-conjugate-acetaminophen [extracellular space] <=> thiomethyl-conjugate-acetaminophen [periplasm]

1107. Trimethylamine N-oxide diffusion extracellular to periplasm (TMAOtex)
   Trimethylamine N-oxide [extracellular space] <=> Trimethylamine N-oxide [periplasm]

1108. trimethylamine diffusion extracellular to periplasm (TMAtex)
   trimethylamine [extracellular space] <=> trimethylamine [periplasm]

1109. Tolcapone N-Acetyl Amino Glucuronide diffusion extracellular to periplasm (TOLCP_AC_GLCtex)
   Tolcapone N-Acetyl Amino Glucuronide [extracellular space] <=> Tolcapone N-Acetyl Amino Glucuronide [periplasm]

1110. Glucuronate transport in via proton symport Tolcapone N-Acetyl Amino Glucuronide, periplasmatic (TOLCP_AC_GLCt2pp)
   H+ [periplasm] + Tolcapone N-Acetyl Amino Glucuronide [periplasm] => H+ [cytosol] + Tolcapone N-Acetyl Amino Glucuronide [cytosol]

1111. beta-glucuronidase reaction product export Tolcapone N-Acetyl Amino Metabolite, periplasmatic (TOLCP_ACtepp)
   Tolcapone N-Acetyl Amino Metabolite [cytosol] => Tolcapone N-Acetyl Amino Metabolite [periplasm]

1112. Tolcapone N-Acetyl Amino Metabolite diffusion extracellular to periplasm (TOLCP_ACtex)
   Tolcapone N-Acetyl Amino Metabolite [extracellular space] <=> Tolcapone N-Acetyl Amino Metabolite [periplasm]

1113. Tolcapone Amine Glucuronide diffusion extracellular to periplasm (TOLCP_AM_GLCtex)
   Tolcapone Amine Glucuronide [extracellular space] <=> Tolcapone Amine Glucuronide [periplasm]

1114. Glucuronate transport in via proton symport Tolcapone Amine Glucuronide, periplasmatic (TOLCP_AM_GLCt2pp)
   H+ [periplasm] + Tolcapone Amine Glucuronide [periplasm] => H+ [cytosol] + Tolcapone Amine Glucuronide [cytosol]

1115. beta-glucuronidase reaction product export Tolcapone Amine Derivative, periplasmatic (TOLCP_AMtepp)
   Tolcapone Amine Derivative [cytosol] => Tolcapone Amine Derivative [periplasm]

1116. Tolcapone Amine Derivative diffusion extracellular to periplasm (TOLCP_AMtex)
   Tolcapone Amine Derivative [extracellular space] <=> Tolcapone Amine Derivative [periplasm]

1117. Tolcapone 3-Beta-D-Glucuronide diffusion extracellular to periplasm (TOLCP_GLCtex)
   Tolcapone 3-Beta-D-Glucuronide [extracellular space] <=> Tolcapone 3-Beta-D-Glucuronide [periplasm]

1118. Glucuronate transport in via proton symport Tolcapone 3-Beta-D-Glucuronide, periplasmatic (TOLCP_GLCt2pp)
   H+ [periplasm] + Tolcapone 3-Beta-D-Glucuronide [periplasm] => H+ [cytosol] + Tolcapone 3-Beta-D-Glucuronide [cytosol]

1119. beta-glucuronidase reaction product export Tolcapone?Ñ?è, periplasmatic (TOLCPtepp)
   Tolcapone [cytosol] => Tolcapone [periplasm]

1120. Tolcapone?Ñ?è diffusion extracellular to periplasm (TOLCPtex)
   Tolcapone [extracellular space] <=> Tolcapone [periplasm]

1121. beta-glucuronidase reaction product export Tempol Hydroxylamine, periplasmatic (TPNOHtepp)
   Tempol Hydroxylamine [cytosol] => Tempol Hydroxylamine [periplasm]

1122. Tempol Hydroxylamine diffusion extracellular to periplasm (TPNOHtex)
   Tempol Hydroxylamine [extracellular space] <=> Tempol Hydroxylamine [periplasm]

1123. Tempol 1-O-Glucuronide And 4-O-Glucoside diffusion extracellular to periplasm (TPNO_1GLC_4Gtex)
   Tempol 1-O-Glucuronide And 4-O-Glucoside [extracellular space] <=> Tempol 1-O-Glucuronide And 4-O-Glucoside [periplasm]

1124. Glucuronate transport in via proton symport Tempol 1-O-Glucuronide And 4-O-Glucoside, periplasmatic (TPNO_1GLC_4Gt2pp)
   H+ [periplasm] + Tempol 1-O-Glucuronide And 4-O-Glucoside [periplasm] => H+ [cytosol] + Tempol 1-O-Glucuronide And 4-O-Glucoside [cytosol]

1125. Tempol 4-O-Glucuronide diffusion extracellular to periplasm (TPNO_4GLCtex)
   Tempol 4-O-Glucuronide [extracellular space] <=> Tempol 4-O-Glucuronide [periplasm]

1126. Glucuronate transport in via proton symport Tempol 4-O-Glucuronide, periplasmatic (TPNO_4GLCt2pp)
   H+ [periplasm] + Tempol 4-O-Glucuronide [periplasm] => H+ [cytosol] + Tempol 4-O-Glucuronide [cytosol]

1127. beta-glucuronidase reaction product export Tempol 4-O-Glucoside, periplasmatic (TPNO_4Gtepp)
   Tempol 4-O-Glucoside [cytosol] => Tempol 4-O-Glucoside [periplasm]

1128. Tempol 4-O-Glucoside diffusion extracellular to periplasm (TPNO_4Gtex)
   Tempol 4-O-Glucoside [extracellular space] <=> Tempol 4-O-Glucoside [periplasm]

1129. Trehalose diffusion extracellular to periplasm (TREtex)
   Trehalose [extracellular space] <=> Trehalose [periplasm]

1130. trehalose transport via PEP:Pyr PTS, periplasmatic (TREptspp), EC 2.7.1.69
   Phosphoenolpyruvate [cytosol] + Trehalose [periplasm] => Pyruvate [cytosol] + alpha,alpha-Trehalose 6-phosphate [cytosol]

1131. L-tryptophan diffusion extracellular to periplasm (TRP_Ltex)
   L-tryptophan [extracellular space] <=> L-tryptophan [periplasm]

1132. L-tryptophan reversible transport via proton symport, periplasmatic (TRPt2rpp)
   H+ [periplasm] + L-tryptophan [periplasm] <=> H+ [cytosol] + L-tryptophan [cytosol]

1133. thiomethyl-sulphoxide-acetaminophen-glucuronide diffusion extracellular to periplasm (TSACMGLUCtex)
   thiomethyl-sulphoxide-acetaminophen-glucuronide [extracellular space] <=> thiomethyl-sulphoxide-acetaminophen-glucuronide [periplasm]

1134. Glucuronate transport in via proton symport thiomethyl-sulphoxide-acetaminophen-glucuronide, periplasmatic (TSACMGLUCt2pp)
   H+ [periplasm] + thiomethyl-sulphoxide-acetaminophen-glucuronide [periplasm] => H+ [cytosol] + thiomethyl-sulphoxide-acetaminophen-glucuronide [cytosol]

1135. thiosulfate(2-) diffusion extracellular to periplasm (TSULtex)
   thiosulfate(2-) [extracellular space] <=> thiosulfate(2-) [periplasm]

1136. thiosulfate transport via ABC system, periplasmatic (TSULabcpp), EC 3.6.3.25
   ATP [cytosol] + H2O [cytosol] + thiosulfate(2-) [periplasm] => ADP [cytosol] + H+ [cytosol] + phosphate [cytosol] + thiosulfate(2-) [cytosol]

1137. tetradecanoate (n-C14:0) diffusion extracellular to periplasm (TTDCAtex)
   tetradecanoate (n-C14:0) [extracellular space] <=> tetradecanoate (n-C14:0) [periplasm]

1138. Tetradecanoate transport via proton symport, periplasmatic (TTDCAt2pp)
   H+ [periplasm] + tetradecanoate (n-C14:0) [periplasm] => H+ [cytosol] + tetradecanoate (n-C14:0) [cytosol]

1139. L-tyrosine diffusion extracellular to periplasm (TYR_Ltex)
   L-tyrosine [extracellular space] <=> L-tyrosine [periplasm]

1140. L-tyrosine reversible transport via proton symport, periplasmatic (TYRt2rpp)
   H+ [periplasm] + L-tyrosine [periplasm] <=> H+ [cytosol] + L-tyrosine [cytosol]

1141. uracil diffusion extracellular to periplasm (URAtex)
   uracil [extracellular space] <=> uracil [periplasm]

1142. uracil transport in via proton symport, periplasmatic (URAt2pp)
   H+ [periplasm] + uracil [periplasm] => H+ [cytosol] + uracil [cytosol]

1143. Uridine diffusion extracellular to periplasm (URItex)
   Uridine [extracellular space] <=> Uridine [periplasm]

1144. Uridine Transport in via Proton Symport Reversible, periplasmatic (URIt2rpp)
   H+ [periplasm] + Uridine [periplasm] <=> H+ [cytosol] + Uridine [cytosol]

1145. Uridine Transport in via Sodium Symport, periplasmatic (URIt4pp)
   Sodium [periplasm] + Uridine [periplasm] => Sodium [cytosol] + Uridine [cytosol]

1146. L-valine diffusion extracellular to periplasm (VAL_Ltex)
   L-valine [extracellular space] <=> L-valine [periplasm]

1147. L-valine transport via ABC system, periplasmatic (VALabcpp)
   ATP [cytosol] + H2O [cytosol] + L-valine [periplasm] => ADP [cytosol] + H+ [cytosol] + phosphate [cytosol] + L-valine [cytosol]

1148. L-valine reversible transport via proton symport, periplasmatic (VALt2rpp)
   H+ [periplasm] + L-valine [periplasm] <=> H+ [cytosol] + L-valine [cytosol]

1149. Xanthine diffusion extracellular to periplasm (XANtex)
   Xanthine [extracellular space] <=> Xanthine [periplasm]

1150. xanthine transport in via proton symport, periplasmatic (XANt2pp)
   H+ [periplasm] + Xanthine [periplasm] => H+ [cytosol] + Xanthine [cytosol]

1151. xanthosine diffusion extracellular to periplasm (XTSNtex)
   xanthosine [extracellular space] <=> xanthosine [periplasm]

1152. Xanthosine transport via proton symport (periplasm), periplasmatic (XTSNt2rpp)
   H+ [periplasm] + xanthosine [periplasm] <=> H+ [cytosol] + xanthosine [cytosol]

1153. aldehydo-D-xylose diffusion extracellular to periplasm (XYL_Dtex)
   aldehydo-D-xylose [extracellular space] <=> aldehydo-D-xylose [periplasm]

1154. D-xylose transport via ABC system, periplasmatic (XYLabcpp)
   ATP [cytosol] + H2O [cytosol] + aldehydo-D-xylose [periplasm] => ADP [cytosol] + H+ [cytosol] + phosphate [cytosol] + aldehydo-D-xylose [cytosol]

1155. D-Xylose Reversible Transport, periplasmatic (XYLtpp)
   aldehydo-D-xylose [periplasm] <=> aldehydo-D-xylose [cytosol]

1156. Zinc diffusion extracellular to periplasm (ZN2tex)
   Zinc [extracellular space] <=> Zinc [periplasm]

1157. zinc transport via ABC system, periplasmatic (ZNabcpp), EC 3.6.3.5
   ATP [cytosol] + H2O [cytosol] + Zinc [periplasm] => ADP [cytosol] + H+ [cytosol] + phosphate [cytosol] + Zinc [cytosol]